Lactobacillus crispatus DSM 20584 = JCM 1185 (Tjmoutinho/Lactobacillus): Arginine and proline metabolism
Organism: Lactobacillus crispatus DSM 20584 = JCM 1185 = ATCC 33820
11 reactions and 18 genes.
The model file names no subsystems; reactions are grouped by the subsystem or pathway that their identifiers have in BiGG, VMH, KEGG or MetaCyc, so a group may be only a fragment of its pathway.

reaction | equation | compartment | EC | gene rule | PMID
rxn02090_c: Creatinine iminohydrolase | H2O + H+ + Creatinine ⇌ NH3 + N-Methylhydantoin | cytosol | 3.5.4.1, 3.5.4.21 | 1423736_._3_._peg_._2261 | -
rxn01635_c: 1-Pyrroline-4-hydroxy-2-carboxylate aminohydrolase (decyclizing) | NH3 + 2,5-Dioxopentanoate → H2O + H+ + 1-Pyrroline-4-hydroxy-2-carboxylate | cytosol | 3.5.4.22 | 1423736_._3_._peg_._2263 | -
rxn02374_c: L-glutamate 5-semialdehyde dehydratase (spontaneous) | L-Glutamate5-semialdehyde → H2O + H+ + 1-Pyrroline-5-carboxylate | cytosol | - | - | -
rxn05127_c: gamma-glutamyl-gamma aminobutyric acid dehydrogenase | H2O + NADP + gamma-glutamyl-gamma-butyraldehyde → NADPH + 2 H+ + gamma-Glutamyl-GABA | cytosol | 1.2.1.- | 1423736_._3_._peg_._1302 or 1423736_._3_._peg_._1303 | -
rxn00395_c: L-Arginine iminohydrolase | H2O + L-Arginine → NH3 + Citrulline | cytosol | 3.5.3.6 | (1423736_._3_._peg_._2613 or 1423736_._3_._peg_._660) or (1423736_._3_._peg_._2613 or 1423736_._3_._peg_._660) | -
rxn00469_c: N2-Acetyl-L-ornithine amidohydrolase | H2O + N-Acetylornithine ⇌ Acetate + Ornithine | cytosol | 3.5.1.14, 3.5.1.16 | 1423736_._3_._peg_._2770 | -
rxn00470_c: L-ornithine carboxy-lyase (putrescine-forming) | Ornithine + H+ → CO2 + Putrescine | cytosol | 4.1.1.17 | (1423736_._3_._peg_._2550 or 1423736_._3_._peg_._3016 or 1423736_._3_._peg_._3017 or 1423736_._3_._peg_._3151 or 1423736_._3_._peg_._3152 or 1423736_._3_._peg_._3153 or 1423736_._3_._peg_._3154) or (1423736_._3_._peg_._1289 or 1423736_._3_._peg_._1290 or 1423736_._3_._peg_._1291) | -
rxn01019_c: Carbamoyl-phosphate:L-ornithine carbamoyltransferase | Ornithine + Carbamoylphosphate → Phosphate + H+ + Citrulline | cytosol | 2.1.3.3 | 1423736_._3_._peg_._2616 | -
rxn01851_c: 4-aminobutanal:NAD+ 1-oxidoreductase | H2O + NAD + 4-Aminobutanal → NADH + 2 H+ + GABA | cytosol | 1.2.1.-, 1.2.1.19, 1.2.1.3 | 1423736_._3_._peg_._1302 or 1423736_._3_._peg_._1303 | -
rxn05126_c: rxn05126 | H2O + NAD + gamma-glutamyl-gamma-butyraldehyde → NADH + 2 H+ + gamma-Glutamyl-GABA | cytosol | 1.2.1.- | 1423736_._3_._peg_._1302 or 1423736_._3_._peg_._1303 | -
rxn02927_c: N2-succinyl-L-arginine iminohydrolase (decarboxylating) | 2 H2O + 2 H+ + N2-Succinyl-L-arginine → CO2 + 2 NH3 + N2-Succinyl-L-ornithine | cytosol | 2.6.1.69, 3.5.3.23 | 1423736_._3_._peg_._2613 or 1423736_._3_._peg_._660 | -

Genes: 1423736_._3_._peg_._2261, 1423736_._3_._peg_._2550, 1423736_._3_._peg_._3016, 1423736_._3_._peg_._3017, 1423736_._3_._peg_._3151, 1423736_._3_._peg_._3152, 1423736_._3_._peg_._3153, 1423736_._3_._peg_._3154, 1423736_._3_._peg_._1289, 1423736_._3_._peg_._1290, 1423736_._3_._peg_._1291, 1423736_._3_._peg_._2263, 1423736_._3_._peg_._1302, 1423736_._3_._peg_._1303, 1423736_._3_._peg_._2613, 1423736_._3_._peg_._660, 1423736_._3_._peg_._2770, 1423736_._3_._peg_._2616